One subsystem of M1_S149.asm1 (Gibbons-Lab/2023_cdiff_venturelli), a genome-scale metabolic model of an organism or community that the file does not name: 11 reactions and 1 gene.
The model file names no subsystems; reactions are grouped by the subsystem or pathway that their identifiers have in BiGG, VMH, KEGG or MetaCyc, so a group may be only a fragment of its pathway.

1. 4 Aminobenzoate mitochondrial transport via diffusion
   4-Aminobenzoate [cytosol] <=> 4-Aminobenzoate [extracellular space]

2. Acetamide transport, extracellular
   Acetamide [extracellular space] => Acetamide [cytosol]

3. Release of biotin across the basolatral membrane
   Biotin [cytosol] <=> Biotin [extracellular space]
   Genes: M1_S149_k141_171_124

4. DH23t
   2,3-Dihydroxybenzoate [cytosol] + H+ [cytosol] => 2,3-dihydroxybenzoate [extracellular space]

5. HAMt
   Hydroxylamine [extracellular space] => Hydroxylamine [cytosol]

6. IBTOLt
   Isobutanol [cytosol] => Isobutanol [extracellular space]

7. IBUTt
   Isobutyric acid [cytosol] => Isobutyric acid [extracellular space]

8. ICAPt
   Isocaproate [cytosol] => Isocaproate [extracellular space]

9. M4POt
   4-methylphenol [cytosol] => 4-methylphenol [extracellular space]

10. Thiamine transprot (passive - red blood cell)
   Thiamin [extracellular space] <=> Thiamin [cytosol]

11. TMAMt
   Trimethylamine [extracellular space] <=> Trimethylamine [cytosol]

Subsystem: Transport of unknown mechanism